Cardiolipin Biosynthesis CL(i-12:0/18:2(9Z,11Z)/i-14:0/a-13:0)[rac] (SMP0588453)

Organism: Rattus norvegicus
Category: Metabolite Pathway / Metabolic
Propagated by homology from SMP0353630

Reactions among these elements
1. Dihydroxyacetone phosphate + NADH => Glycerol 3-phosphate + NAD; catalysed by Glycerol-3-phosphate dehydrogenase [NAD(+)], cytoplasmic
2. Isododecanoyl-CoA + Glycerol 3-phosphate => Coenzyme A + LysoPA(i-12:0/0:0); catalysed by Glycerol-3-phosphate acyltransferase
3. LysoPA(i-12:0/0:0) + (9Z,11Z)-Octadecadienoyl-CoA => PA(i-12:0/18:2(9Z,11Z)) + Coenzyme A; catalysed by 1-Acyl-sn-glycerol-3-phosphate acyltransferase epsilon
4. Cytidine triphosphate + PA(i-12:0/18:2(9Z,11Z)) => Pyrophosphate + CDP-DG(i-12:0/18:2(9Z,11Z)); catalysed by Phosphatidate cytidylyltransferase 2
5. CDP-DG(i-12:0/18:2(9Z,11Z)) + Glycerol 3-phosphate => PGP(i-12:0/18:2(9Z,11Z)) + Cytidine monophosphate; catalysed by CDP-diacylglycerol--glycerol-3-phosphate 3-phosphatidyltransferase, mitochondrial

Proteins
Glycerol-3-phosphate dehydrogenase [NAD(+)], cytoplasmic (Gpd1, Q5I0F4); Phosphatidate cytidylyltransferase 2 (Cds2, Q91XU8); Phosphatidylglycerophosphatase and protein-tyrosine phosphatase 1 (Ptpmt1, P0C089); Glycerol-3-phosphate acyltransferase; 1-Acyl-sn-glycerol-3-phosphate acyltransferase epsilon; CDP-diacylglycerol--glycerol-3-phosphate 3-phosphatidyltransferase, mitochondrial; Cardiolipin synthase

Genes in the diagram
Gpd1l, Gpat2, Agpat3, Pgs1, Crls1

Metabolites
(9Z,11Z)-Octadecadienoyl-CoA; CDP-DG(i-12:0/18:2(9Z,11Z)); CDP-DG(i-14:0/a-13:0); Coenzyme A; Cytidine monophosphate; Cytidine triphosphate; Dihydroxyacetone phosphate; Glycerol 3-phosphate; Hydrogen Ion; Isododecanoyl-CoA; LysoPA(i-12:0/0:0); NAD; NADH; PA(i-12:0/18:2(9Z,11Z)); PG(16:0/16:0); PGP(i-12:0/18:2(9Z,11Z)); Phosphate; Pyrophosphate; Water

Description
Cardiolipin (CL) is an important component of the inner mitochondrial membrane where it constitutes about 20% of the total lipid composition. It is essential for the optimal function of numerous enzymes that are involved in mitochondrial energy metabolism (Wikipedia). Cardiolipin biosynthesis occurs mainly in the mitochondria, but there also exists an alternative synthesis route for CDP-diacylglycerol that takes place in the endoplasmic reticulum. This second route may supplement this pathway. All membrane-localized enzymes are coloured dark green in the image. First, dihydroxyacetone phosphate (or glycerone phosphate) from glycolysis is used by the cytosolic enzyme glycerol-3-phosphate dehydrogenase [NAD(+)] to synthesize sn-glycerol 3-phosphate. Second, the mitochondrial outer membrane enzyme glycerol-3-phosphate acyltransferase esterifies an acyl-group to the sn-1 position of sn-glycerol 3-phosphate to form 1-acyl-sn-glycerol 3-phosphate (lysophosphatidic acid or LPA). Third, the enzyme 1-acyl-sn-glycerol-3-phosphate acyltransferase converts LPA into phosphatidic acid (PA or 1,2-diacyl-sn-glycerol 3-phosphate) by esterifying an acyl-group to the sn-2 position of the glycerol backbone. PA is then transferred to the inner mitochondrial membrane to continue cardiolipin synthesis. Fourth, magnesium-dependent phosphatidate cytidylyltransferase catalyzes the conversion of PA into CDP-diacylglycerol. Fifth, CDP-diacylglycerol--glycerol-3-phosphate 3-phosphatidyltransferase synthesizes phosphatidylglycerophosphate (PGP). Sixth, phosphatidylglycerophosphatase and protein-tyrosine phosphatase dephosphorylates PGP to form phosphatidylglycerol (PG). Last, cardiolipin synthase catalyzes the synthesis of cardiolipin by transferring a phosphatidyl group from a second CDP-diacylglycerol to PG. It requires a divalent metal cation cofactor.

References
PMID 15057822, PMID 22673903, PMID 15489334, PMID 15632090